One subsystem of Lactobacillus rhamnosus strain HCT70 (Tjmoutinho/Lactobacillus), a genome-scale metabolic model of Lacticaseibacillus rhamnosus: 3 reactions and 2 genes.
The model file names no subsystems; reactions are grouped by the subsystem or pathway that their identifiers have in BiGG, VMH, KEGG or MetaCyc, so a group may be only a fragment of its pathway.

reaction | equation | compartment | EC | gene rule | PMID
4-hydroxy-5-phenyltetrahydro-1,3-oxazin-2-one:NAD+ oxidoreductase | NAD + 4-Hydroxy-5-phenyltetrahydro-1,3-oxazin-2-one <=> NADH + H+ + 5-Phenyl-1,3-oxazinane-2,4-dione | cytosol | 1.1.1.1 | 47715_._207_._peg_._1414 or 47715_._207_._peg_._2885 | -
alcophosphamide:NAD+ oxidoreductase | NADH + H+ + Aldophosphamide <=> NAD + Alcophosphamide | cytosol | 1.1.1.1 | 47715_._207_._peg_._1414 or 47715_._207_._peg_._2885 | -
2-phenyl-1,3-propanediol monocarbamate:NAD+ oxidoreductase | NAD + 2-Phenyl-1,3-propanediol monocarbamate <=> NADH + H+ + 3-Carbamoyl-2-phenylpropionaldehyde | cytosol | 1.1.1.1 | 47715_._207_._peg_._1414 or 47715_._207_._peg_._2885 | -

Genes: 47715_._207_._peg_._1414, 47715_._207_._peg_._2885

Subsystem: Drug metabolism - cytochrome P450